EMBL GEMs Corynebacterium halotolerans 307 CHAL: Inorganic Ion Transport and Metabolism
Organism: Corynebacterium halotolerans 307 CHAL
34 reactions and 12 genes.
The model file names no subsystems; reactions are grouped by the subsystem or pathway that their identifiers have in BiGG, VMH, KEGG or MetaCyc, so a group may be only a fragment of its pathway.

reaction | equation | compartment | EC | gene rule | PMID
Chloride transport out via proton antiport (2:1) (periplasm) | H+ [cytosol] + 2 Chloride [periplasm] => 2 Chloride [cytosol] + H+ [periplasm] | several | - | WP_082144478.1 | -
FMNH2-dependent monooxygenase (methanesulfonate) | Reduced FMN + Methanesulfonate + O2 => Formaldehyde + FMN + H+ + H2O + Sulfite | cytosol | 1.14.14.5 | WP_048743200.1 | -
Fe-enterobactin transport via ABC system (periplasm) | ATP [cytosol] + H2O [cytosol] + Fe-enterobactin [periplasm] => ADP [cytosol] + Fe-enterobactin [cytosol] + H+ [cytosol] + Phosphate [cytosol] | several | 3.6.3.34 | - | -
Fe-enterobactin reduction (Fe(III)-unloading) | FADH2 + 2 Fe-enterobactin => 2 Enterochelin + FAD + 2 Fe2+ + 2 H+ | cytosol | - | - | -
Iron (Fe+2) transport out via proton antiport (periplasm) | Fe2+ [cytosol] + H+ [periplasm] => H+ [cytosol] + Fe2+ [periplasm] | several | - | WP_048743169.1 | -
Iron (II) transport via ABC system (periplasm) | ATP [cytosol] + H2O [cytosol] + Fe2+ [periplasm] => ADP [cytosol] + Fe2+ [cytosol] + H+ [cytosol] + Phosphate [cytosol] | several | - | WP_048739422.1 or WP_048743632.1 | -
Iron (+2) transport in via permease (no H+) | Fe2+ [periplasm] => Fe2+ [cytosol] | several | - | WP_082144403.1 | -
Ferroxidase | 4 Fe2+ + 4 H+ + O2 => 4 Fe3+ + 2 H2O | periplasm | 1.16.3.1 | - | -
Enterochelin transport (secretion periplasm) | Enterochelin [periplasm] + H+ [periplasm] => H+ [cytosol] + Enterochelin [extracellular space] | several | - | - | -
Magnesium (Mg+2) ABC transporter (ubtake, periplasm) | ATP [cytosol] + H2O [cytosol] + Magnesium [periplasm] => ADP [cytosol] + H+ [cytosol] + Magnesium [cytosol] + Phosphate [cytosol] | several | 3.6.3.2 | WP_048744060.1 | -
Ammonia reversible transport (periplasm) | Ammonium [periplasm] <=> Ammonium [cytosol] | several | - | none (spontaneous) | -
Nitrate transport in via nitrite antiport (periplasm) | Nitrite [cytosol] + Nitrate [periplasm] => Nitrate [cytosol] + Nitrite [periplasm] | several | - | WP_048739433.1 | -
O2 transport via diffusion (periplasm) | O2 [periplasm] <=> O2 [cytosol] | several | - | none (spontaneous) | -
Salmochelin S4 Fe III transport via ABC system periplasm | ATP [cytosol] + H2O [cytosol] + Salmochelin-S4-Fe-III [periplasm] => ADP [cytosol] + H+ [cytosol] + Phosphate [cytosol] + Salmochelin-S4-Fe-III [cytosol] | several | - | - | -
Salmochelin S4 Fe III reduction Fe III unloading | FADH2 + 2 Salmochelin-S4-Fe-III => FAD + 2 Fe2+ + 2 H+ + 2 Salmochelin-S4 | cytosol | - | - | -
Salmochelin S4 transport secretion periplasm | H+ [periplasm] + Salmochelin-S4 [periplasm] => H+ [cytosol] + Salmochelin-S4 [extracellular space] | several | - | - | -
Cadmium (Cd+2) ABC transporter (periplasm) | ATP [cytosol] + Cadmium [cytosol] + H2O [cytosol] => ADP [cytosol] + H+ [cytosol] + Phosphate [cytosol] + Cadmium [periplasm] | several | 3.6.3.46 | WP_053088086.1 | -
Cadmium (+2) transport in via permease (no H+) | Cadmium [periplasm] => Cadmium [cytosol] | several | - | WP_082144403.1 | -
Cadmium (Cd+2) transport out via proton antiport (periplasm) | Cadmium [cytosol] + H+ [periplasm] => H+ [cytosol] + Cadmium [periplasm] | several | - | WP_048743169.1 or WP_065421495.1 | -
Cobalt (Co+2) ABC transporter (periplasm) | ATP [cytosol] + Co2+ [cytosol] + H2O [cytosol] => ADP [cytosol] + H+ [cytosol] + Phosphate [cytosol] + Co2+ [periplasm] | several | - | WP_053088086.1 | -
Cobalt transport in via permease (no H+) | Co2+ [periplasm] => Co2+ [cytosol] | several | - | WP_082144403.1 | -
Cobalt (Co+2) transport out via proton antiport (periplasm) | Co2+ [cytosol] + H+ [periplasm] => H+ [cytosol] + Co2+ [periplasm] | several | - | WP_048743169.1 or WP_065421495.1 | -
Copper (Cu+2) ABC transporter (periplasm) | ATP [cytosol] + Cu2+ [cytosol] + H2O [cytosol] => ADP [cytosol] + H+ [cytosol] + Phosphate [cytosol] + Cu2+ [periplasm] | several | 3.6.3.4 | WP_053088086.1 | -
Copper transport in via permease (no H+) | Cu2+ [periplasm] => Cu2+ [cytosol] | several | - | WP_082144403.1 | -
Potassium transport in via proton symport (periplasm) | H+ [periplasm] + Potassium [periplasm] => H+ [cytosol] + Potassium [cytosol] | several | - | WP_048742986.1 | -
Potassium transport out via proton antiport (periplasm) | Potassium [cytosol] + H+ [periplasm] => H+ [cytosol] + Potassium [periplasm] | several | - | WP_048744239.1 | -
Manganese (Mn+2) transport out via proton antiport (periplasm) | Mn2+ [cytosol] + H+ [periplasm] => H+ [cytosol] + Mn2+ [periplasm] | several | - | WP_048743169.1 or WP_065421495.1 | -
Manganese transport in via permease (no H+) | Mn2+ [periplasm] => Mn2+ [cytosol] | several | - | WP_082144403.1 | -
Nickle (Ni+2) ABC transporter (periplasm) | ATP [cytosol] + H2O [cytosol] + Nickel [cytosol] => ADP [cytosol] + H+ [cytosol] + Phosphate [cytosol] + Nickel [periplasm] | several | 3.6.3.24 | WP_053088086.1 | -
Nickel (+2) transport in via permease (no H+) | Nickel [periplasm] => Nickel [cytosol] | several | - | - | -
Nickle (Ni+2) transport out via proton antiport (periplasm) | Nickel [cytosol] + H+ [periplasm] => H+ [cytosol] + Nickel [periplasm] | several | - | WP_048743169.1 or WP_065421495.1 | -
Zinc (Zn+2) ABC transporter, efflux (periplasm) | ATP [cytosol] + H2O [cytosol] + Zinc [cytosol] => ADP [cytosol] + H+ [cytosol] + Phosphate [cytosol] + Zinc [periplasm] | several | 3.6.3.5 | WP_053088086.1 | -
Zinc transport in via permease (no H+) | Zinc [periplasm] => Zinc [cytosol] | several | - | WP_082144403.1 | -
Zinc (Zn+2) transport out via proton antiport (periplasm) | Zinc [cytosol] + H+ [periplasm] => H+ [cytosol] + Zinc [periplasm] | several | - | WP_048743169.1 or WP_065421495.1 | -

Genes: WP_053088086.1, WP_048743169.1, WP_065421495.1, WP_082144403.1, WP_082144478.1, WP_048743200.1, WP_048739422.1, WP_048743632.1, WP_048742986.1, WP_048744239.1, WP_048744060.1, WP_048739433.1